A KEGG organism pathway
Organism: Bdellovibrio bacteriovorus HD100 (Prokaryotes > Bacteria > Bdellovibrionota > Bdellovibrio)
Genes are placed on KEGG's reference pathway by orthology. The organism may not use every step.

Reaction sequence 1 (genes listed for only part of it):
1) Geranylgeranyl diphosphate => Prephytoene diphosphate. 2 Geranylgeranyl diphosphate <=> Diphosphate + Prephytoene diphosphate (R02065, EC 2.5.1.32). Catalysed by 15-cis-phytoene synthase: pys (Bd1725).
2) Prephytoene diphosphate => 15-cis-Phytoene. Prephytoene diphosphate <=> Diphosphate + 15-cis-Phytoene (R04218, EC 2.5.1.32). Catalysed by 15-cis-phytoene synthase: pys.
3) 15-cis-Phytoene => 15,9'-dicis-Phytofluene. Reaction R09653. No gene is listed for this step.
4) 15,9'-dicis-Phytofluene => 9,15,9'-tricis-zeta-Carotene. Reaction R09654. No gene is listed for this step.
5) 9,15,9'-tricis-zeta-Carotene => 9,9'-dicis-zeta-Carotene. Reaction R09655. No gene is listed for this step.
6) 9,9'-dicis-zeta-Carotene => 7,9,9'-tricis-Neurosporene. Reaction R09656. No gene is listed for this step.
7) 7,9,9'-tricis-Neurosporene => 7,9,7',9'-tetracis-Lycopene. Reaction R09658. No gene is listed for this step.
8) 7,9,7',9'-tetracis-Lycopene => Lycopene. Reaction R07512. No gene is listed for this step.
9) From the product of step 2: 15-cis-Phytoene => all-trans-Phytofluene. 15-cis-Phytoene + Acceptor <=> all-trans-Phytofluene + Reduced acceptor (R09692, EC 1.3.99.28, 1.3.99.29, 1.3.99.31). Catalysed by phytoene desaturase: Bd1724.
10) all-trans-Phytofluene => all-trans-zeta-Carotene. all-trans-Phytofluene + Acceptor <=> all-trans-zeta-Carotene + Reduced acceptor (R04787, EC 1.3.99.28, 1.3.99.29, 1.3.99.31). Catalysed by phytoene desaturase: Bd1724.
11) all-trans-zeta-Carotene => all-trans-Neurosporene. all-trans-zeta-Carotene + Reduced acceptor + Oxygen <=> all-trans-Neurosporene + 2 H2O + Acceptor (R04798, EC 1.3.99.26, 1.3.99.28, 1.3.99.31). Catalysed by phytoene desaturase: Bd1724.
12) all-trans-Neurosporene => Lycopene. all-trans-Neurosporene + Reduced acceptor + Oxygen <=> Lycopene + Acceptor + 2 H2O (R04800, EC 1.3.99.26, 1.3.99.31). Catalysed by phytoene desaturase: Bd1724.

Reaction sequence 2 (genes listed for only part of it):
1) Lycopene <=> gamma-Carotene (R05341, EC 5.5.1.19). Catalysed by lycopene beta-cyclase: Bd1730.
2) gamma-Carotene <=> beta-Carotene (R03824, EC 5.5.1.19). Catalysed by lycopene beta-cyclase: Bd1730.
3) beta-Carotene => beta-Cryptoxanthin. Reaction R07558. No gene is listed for this step.
4) beta-Cryptoxanthin => Zeaxanthin. Reaction R07559. No gene is listed for this step.

Further reactions:
- delta-Carotene <=> alpha-Carotene (R06962, EC 5.5.1.19). Catalysed by lycopene beta-cyclase: Bd1730.
- Prephytoene diphosphate => 15-cis-Phytoene. Prephytoene diphosphate <=> all-trans-Phytoene + Diphosphate (R07270, EC 2.5.1.32). Catalysed by 15-cis-phytoene synthase: pys.
- all-trans-Neurosporene <=> beta-Zeacarotene (R04801, EC 5.5.1.19). Catalysed by lycopene beta-cyclase: Bd1730.
- beta-Zeacarotene <=> 7,8-Dihydro-beta-carotene (R07856, EC 5.5.1.19). Catalysed by lycopene beta-cyclase: Bd1730.

The pathway described above: Carotenoid biosynthesis - Bdellovibrio bacteriovorus HD100
KEGG pathway bba00906
Class: Metabolism > Metabolism of terpenoids and polyketides

Modules complete in this genome:
- Lycopene biosynthesis, geranylgeranyl-PP => lycopene (M00097)
